Anaplerotic Reactions in an organism or community that the file does not name
Subsystem of ModelinRefCondition_phllqne_c (bgoli/cbmpy-dev), a genome-scale metabolic model of an organism or community that the file does not name. It holds 3 reactions.
The model file names no subsystems; reactions are grouped by the subsystem or pathway that their identifiers have in BiGG, VMH, KEGG or MetaCyc, so a group may be only a fragment of its pathway.

- CO2 + H2O + Phosphoenolpyruvate → H+ + Phosphate + Oxaloacetate in the cytosol. phosphoenolpyruvate carboxylase (EC 4.1.1.31), no gene assigned.
- H2O + Diphosphate → H+ + 2 Phosphate in the cytosol. inorganic diphosphatase (EC 3.6.1.1), no gene assigned.
- Nicotinamide adenine dinucleotide phosphate + L-Malate → CO2 + Nicotinamide adenine dinucleotide phosphate - reduced + Pyruvate in the cytosol. malic enzyme (NAD) (EC 1.1.1.38, 1.1.1.39), no gene assigned.